CLasA4_M14 (cristalzucsd/Liberibacter): Inorganic Ion Transport and Metabolism
Organism: an organism or community that the file does not name
3 reactions and 3 genes.

reaction | equation | compartment | EC | gene rule | PMID
ZNabcpp: Zinc (Zn+2) transport via ABC system (periplasm) | ATP [cytosol] + H2O [cytosol] + Zinc [periplasm] → H+ [cytosol] + ADP [cytosol] + Phosphate [cytosol] + Zinc [cytosol] | several | 3.6.3.5 | (VBICanLib130745_0472)) | -
Kt2pp: Potassium transport in via proton symport (periplasm) | H+ [periplasm] + Potassium [periplasm] → H+ [cytosol] + Potassium [cytosol] | several | - | VBICanLib130745_0575 | -
Kt3pp: Potassium transport out via proton antiport (periplasm) | H+ [periplasm] + Potassium [cytosol] → H+ [cytosol] + Potassium [periplasm] | several | - | VBICanLib130745_0857 | -

Genes: VBICanLib130745_0575, VBICanLib130745_0472, VBICanLib130745_0857